Path2Models BMID000000140478: beta-Alanine metabolism
Organism: Coxiella burnetii (strain RSA 331 / Henzerling II)
3 reactions and 5 genes.
The model assigns no subsystems; reactions are grouped by the KEGG pathway of their KEGG reaction, so a group may be only a fragment of its pathway. Arrows are two-way because the pipeline did not curate directions.

reaction | equation | compartment | EC | gene rule | PMID
MNXR4458_i: 3-Hydroxypropionyl-CoA hydro-lyase | H2O + acryloyl-CoA(4-) <-> 3-hydroxypropanoyl-CoA(4-) | intracellular | 4.2.1.116, 4.2.1.17 | COXBURSA331_A0690 | -
MNXR4088_i: (R)-Pantoate:beta-alanine ligase (AMP-forming) | H(+) + diphosphate(3-) + AMP + (R)-pantothenate <-> beta-alanine zwitterion + ATP + (R)-pantoate | intracellular | 6.3.2.1 | COXBURSA331_A0530 or MetaCyc_GI0X_535_MONOMER | -
MNXR855_i: L-aspartate 1-carboxy-lyase (beta-alanine-forming) | H(+) + L-aspartate(1-) <-> CO(2) + beta-alanine zwitterion | intracellular | 4.1.1.11, 4.1.1.15 | COXBURSA331_A0529 or MetaCyc_GI0X_534_MONOMER | -

Genes: COXBURSA331_A0690, COXBURSA331_A0530, MetaCyc_GI0X_535_MONOMER, COXBURSA331_A0529, MetaCyc_GI0X_534_MONOMER